KBase model GCF_000012825.1: Alanine, aspartate and glutamate metabolism
Organism: Phocaeicola vulgatus ATCC 8482
17 reactions and 27 genes.
The model file names no subsystems; reactions are grouped by the subsystem or pathway that their identifiers have in BiGG, VMH, KEGG or MetaCyc, so a group may be only a fragment of its pathway.

reaction | equation | compartment | EC | gene rule | PMID
(S)-1-pyrroline-5-carboxylate:NAD+ oxidoreductase | 2 H2O + NAD + 1-Pyrroline-5-carboxylate <=> NADH + L-Glutamate + H+ | cytosol | 1.5.1.12 | BVU_RS18080 | -
L-glutamine:D-fructose-6-phosphate isomerase (deaminating) | L-Glutamine + D-fructose-6-phosphate <=> L-Glutamate + D-Glucosamine phosphate | cytosol | 2.6.1.16 | glmS [BVU_RS20045] | -
L-Glutamate:NAD+ oxidoreductase (deaminating) | H2O + NAD + L-Glutamate <=> NADH + NH3 + 2-Oxoglutarate + H+ | cytosol | 1.4.1.2, 1.4.1.3, 1.4.1.4 | gdhA [BVU_RS01275] and BVU_RS01250 | -
L-Glutamate:NADP+ oxidoreductase (deaminating) | H2O + NADP + L-Glutamate <=> NADPH + NH3 + 2-Oxoglutarate + H+ | cytosol | 1.4.1.3, 1.4.1.4 | BVU_RS01250 | -
L-Aspartate:2-oxoglutarate aminotransferase | 2-Oxoglutarate + L-Aspartate <=> L-Glutamate + Oxaloacetate | cytosol | 2.6.1.1 | BVU_RS00730 and BVU_RS11450 and BVU_RS04490 and BVU_RS10440 and BVU_RS19385 | -
L-Glutamate:ammonia ligase (ADP-forming) | ATP + NH3 + L-Glutamate => ADP + Phosphate + L-Glutamine + H+ | cytosol | 6.3.1.2 | (BVU_RS20050 and BVU_RS17970) or BVU_RS17720 | -
L-aspartate:L-glutamine amido-ligase (AMP-forming) | H2O + ATP + L-Aspartate + L-Glutamine => PPi + AMP + L-Glutamate + 2 H+ + L-Asparagine | cytosol | 6.3.5.4 | asnB [BVU_RS20090] | -
L-glutamate 1-carboxy-lyase (4-aminobutanoate-forming) | L-Glutamate + H+ => CO2 + GABA | cytosol | 4.1.1.15 | gad [BVU_RS19530] | -
L-Glutamate:NADP+ oxidoreductase (transaminating) | NADP + 2 L-Glutamate <=> NADPH + 2-Oxoglutarate + L-Glutamine + H+ | cytosol | 1.4.1.13 | gltB [BVU_RS20080] and BVU_RS20085 and BVU_RS14160 | -
L-Glutamine amidohydrolase | H2O + L-Glutamine => NH3 + L-Glutamate | cytosol | 3.5.1.2, 3.5.1.38, 6.3.5.4 | (glsA [BVU_RS19535] and BVU_RS07155) or BVU_RS11900 | -
L-Asparagine amidohydrolase | H2O + L-Asparagine => NH3 + L-Aspartate | cytosol | 3.5.1.1, 3.5.1.38 | ansB [BVU_RS14055] | -
L-Aspartic acid:oxygen oxidoreductase (deaminating) | H2O + O2 + L-Aspartate => NH3 + H2O2 + Oxaloacetate | cytosol | 1.4.3.16, 1.4.3.2 | nadB [BVU_RS05630] | -
L-Aspartate:ammonia ligase (AMP-forming) | ATP + NH3 + L-Aspartate => PPi + AMP + 2 H+ + L-Asparagine | cytosol | 6.3.1.1, 6.3.5.4 | asnA [BVU_RS20790] | -
L-Citrulline:L-aspartate ligase (AMP-forming) | ATP + L-Aspartate + Citrulline <=> PPi + AMP + 2 H+ + L-Argininosuccinate | cytosol | 6.3.4.5 | BVU_RS03005 | -
2-(Nomega-L-arginino)succinate arginine-lyase (fumarate-forming) | L-Argininosuccinate <=> L-Arginine + Fumarate | cytosol | 4.3.2.1 | argH [BVU_RS04355] | -
L-Aspartate ammonia-lyase | L-Aspartate <=> NH3 + Fumarate | cytosol | 3.5.1.38, 4.3.1.1 | BVU_RS19455 | -
L-Alanine:NAD+ oxidoreductase (deaminating) | H2O + NAD + L-Alanine <=> NADH + NH3 + Pyruvate + H+ | cytosol | 1.4.1.1 | ald [BVU_RS19085] | -

Genes: nadB, asnB, argH, asnA, glmS, BVU_RS18080, gdhA, BVU_RS01250, BVU_RS20050, BVU_RS17970, BVU_RS17720, glsA, BVU_RS07155, BVU_RS11900, ald, BVU_RS00730, BVU_RS11450, BVU_RS04490, BVU_RS10440, BVU_RS19385, gad, BVU_RS03005, gltB, BVU_RS20085, BVU_RS14160, ansB, BVU_RS19455